Phosphatidate phosphatase LPIN1 (gene LPIN1, UniProt Q14693, HMDBP11805, locus 2p25.1); also called Lipin-1 (part 67 of 86)

Organism: Homo sapiens

Pathways
De Novo Triacylglycerol Biosynthesis TG(8:0/13:0/a-13:0) (SMP37185); De Novo Triacylglycerol Biosynthesis TG(8:0/13:0/a-15:0) (SMP37186); De Novo Triacylglycerol Biosynthesis TG(8:0/13:0/a-17:0) (SMP37187); De Novo Triacylglycerol Biosynthesis TG(8:0/13:0/a-21:0) (SMP37188); De Novo Triacylglycerol Biosynthesis TG(8:0/13:0/a-25:0) (SMP37189); De Novo Triacylglycerol Biosynthesis TG(8:0/13:0/i-12:0) (SMP37190); De Novo Triacylglycerol Biosynthesis TG(8:0/13:0/i-13:0) (SMP37191); De Novo Triacylglycerol Biosynthesis TG(8:0/13:0/i-14:0) (SMP37192); De Novo Triacylglycerol Biosynthesis TG(8:0/13:0/i-15:0) (SMP37193); De Novo Triacylglycerol Biosynthesis TG(8:0/13:0/i-16:0) (SMP37194); De Novo Triacylglycerol Biosynthesis TG(8:0/13:0/i-17:0) (SMP37195); De Novo Triacylglycerol Biosynthesis TG(8:0/13:0/i-18:0) (SMP37196); De Novo Triacylglycerol Biosynthesis TG(8:0/13:0/i-19:0) (SMP37197); De Novo Triacylglycerol Biosynthesis TG(8:0/13:0/i-20:0) (SMP37198); De Novo Triacylglycerol Biosynthesis TG(8:0/13:0/i-21:0) (SMP37199); De Novo Triacylglycerol Biosynthesis TG(8:0/13:0/i-22:0) (SMP37200); De Novo Triacylglycerol Biosynthesis TG(8:0/13:0/i-24:0) (SMP37201); De Novo Triacylglycerol Biosynthesis TG(8:0/14:0/10:0) (SMP26661); De Novo Triacylglycerol Biosynthesis TG(8:0/14:0/12:0) (SMP26706); De Novo Triacylglycerol Biosynthesis TG(8:0/14:0/13:0) (SMP26868); De Novo Triacylglycerol Biosynthesis TG(8:0/14:0/14:0) (SMP26891); De Novo Triacylglycerol Biosynthesis TG(8:0/14:0/15:0) (SMP26875); De Novo Triacylglycerol Biosynthesis TG(8:0/14:0/16:0) (SMP26779); De Novo Triacylglycerol Biosynthesis TG(8:0/14:0/17:0) (SMP26746); De Novo Triacylglycerol Biosynthesis TG(8:0/14:0/18:0) (SMP26808); De Novo Triacylglycerol Biosynthesis TG(8:0/14:0/19:0) (SMP26836); De Novo Triacylglycerol Biosynthesis TG(8:0/14:0/20:0) (SMP26931); De Novo Triacylglycerol Biosynthesis TG(8:0/14:0/21:0) (SMP26865); De Novo Triacylglycerol Biosynthesis TG(8:0/14:0/22:0) (SMP26727); De Novo Triacylglycerol Biosynthesis TG(8:0/14:0/a-13:0) (SMP37202); De Novo Triacylglycerol Biosynthesis TG(8:0/14:0/a-15:0) (SMP37203); De Novo Triacylglycerol Biosynthesis TG(8:0/14:0/a-17:0) (SMP37204); De Novo Triacylglycerol Biosynthesis TG(8:0/14:0/a-21:0) (SMP37205); De Novo Triacylglycerol Biosynthesis TG(8:0/14:0/a-25:0) (SMP37206); De Novo Triacylglycerol Biosynthesis TG(8:0/14:0/i-12:0) (SMP37207); De Novo Triacylglycerol Biosynthesis TG(8:0/14:0/i-13:0) (SMP37208); De Novo Triacylglycerol Biosynthesis TG(8:0/14:0/i-14:0) (SMP37209); De Novo Triacylglycerol Biosynthesis TG(8:0/14:0/i-15:0) (SMP37210); De Novo Triacylglycerol Biosynthesis TG(8:0/14:0/i-16:0) (SMP37211); De Novo Triacylglycerol Biosynthesis TG(8:0/14:0/i-17:0) (SMP37212); De Novo Triacylglycerol Biosynthesis TG(8:0/14:0/i-18:0) (SMP37213); De Novo Triacylglycerol Biosynthesis TG(8:0/14:0/i-19:0) (SMP37214); De Novo Triacylglycerol Biosynthesis TG(8:0/14:0/i-20:0) (SMP37215); De Novo Triacylglycerol Biosynthesis TG(8:0/14:0/i-21:0) (SMP37216); De Novo Triacylglycerol Biosynthesis TG(8:0/14:0/i-22:0) (SMP37217); De Novo Triacylglycerol Biosynthesis TG(8:0/14:0/i-24:0) (SMP37218); De Novo Triacylglycerol Biosynthesis TG(8:0/15:0/10:0) (SMP26881); De Novo Triacylglycerol Biosynthesis TG(8:0/15:0/12:0) (SMP26734); De Novo Triacylglycerol Biosynthesis TG(8:0/15:0/13:0) (SMP26882); De Novo Triacylglycerol Biosynthesis TG(8:0/15:0/14:0) (SMP26922); De Novo Triacylglycerol Biosynthesis TG(8:0/15:0/15:0) (SMP26874); De Novo Triacylglycerol Biosynthesis TG(8:0/15:0/16:0) (SMP26839); De Novo Triacylglycerol Biosynthesis TG(8:0/15:0/17:0) (SMP26787); De Novo Triacylglycerol Biosynthesis TG(8:0/15:0/18:0) (SMP26884); De Novo Triacylglycerol Biosynthesis TG(8:0/15:0/19:0) (SMP26925); De Novo Triacylglycerol Biosynthesis TG(8:0/15:0/20:0) (SMP26940); De Novo Triacylglycerol Biosynthesis TG(8:0/15:0/21:0) (SMP26700); De Novo Triacylglycerol Biosynthesis TG(8:0/15:0/22:0) (SMP26722); De Novo Triacylglycerol Biosynthesis TG(8:0/15:0/a-13:0) (SMP37219); De Novo Triacylglycerol Biosynthesis TG(8:0/15:0/a-15:0) (SMP37220); De Novo Triacylglycerol Biosynthesis TG(8:0/15:0/a-17:0) (SMP37221); De Novo Triacylglycerol Biosynthesis TG(8:0/15:0/a-21:0) (SMP37222); De Novo Triacylglycerol Biosynthesis TG(8:0/15:0/a-25:0) (SMP37223); De Novo Triacylglycerol Biosynthesis TG(8:0/15:0/i-12:0) (SMP37224); De Novo Triacylglycerol Biosynthesis TG(8:0/15:0/i-13:0) (SMP37225); De Novo Triacylglycerol Biosynthesis TG(8:0/15:0/i-14:0) (SMP37226); De Novo Triacylglycerol Biosynthesis TG(8:0/15:0/i-15:0) (SMP37227); De Novo Triacylglycerol Biosynthesis TG(8:0/15:0/i-16:0) (SMP37228); De Novo Triacylglycerol Biosynthesis TG(8:0/15:0/i-17:0) (SMP37229); De Novo Triacylglycerol Biosynthesis TG(8:0/15:0/i-18:0) (SMP37230); De Novo Triacylglycerol Biosynthesis TG(8:0/15:0/i-19:0) (SMP37231); De Novo Triacylglycerol Biosynthesis TG(8:0/15:0/i-20:0) (SMP37232); De Novo Triacylglycerol Biosynthesis TG(8:0/15:0/i-21:0) (SMP37233); De Novo Triacylglycerol Biosynthesis TG(8:0/15:0/i-22:0) (SMP37234); De Novo Triacylglycerol Biosynthesis TG(8:0/15:0/i-24:0) (SMP37235); De Novo Triacylglycerol Biosynthesis TG(8:0/16:0/10:0) (SMP26804); De Novo Triacylglycerol Biosynthesis TG(8:0/16:0/12:0) (SMP26741); De Novo Triacylglycerol Biosynthesis TG(8:0/16:0/13:0) (SMP26812); De Novo Triacylglycerol Biosynthesis TG(8:0/16:0/14:0) (SMP26648); De Novo Triacylglycerol Biosynthesis TG(8:0/16:0/15:0) (SMP26757); De Novo Triacylglycerol Biosynthesis TG(8:0/16:0/16:0) (SMP26776); De Novo Triacylglycerol Biosynthesis TG(8:0/16:0/17:0) (SMP26902); De Novo Triacylglycerol Biosynthesis TG(8:0/16:0/18:0) (SMP26705); De Novo Triacylglycerol Biosynthesis TG(8:0/16:0/19:0) (SMP26641); De Novo Triacylglycerol Biosynthesis TG(8:0/16:0/20:0) (SMP26930); De Novo Triacylglycerol Biosynthesis TG(8:0/16:0/21:0) (SMP26659); De Novo Triacylglycerol Biosynthesis TG(8:0/16:0/22:0) (SMP26908); De Novo Triacylglycerol Biosynthesis TG(8:0/16:0/a-13:0) (SMP37236); De Novo Triacylglycerol Biosynthesis TG(8:0/16:0/a-15:0) (SMP37237); De Novo Triacylglycerol Biosynthesis TG(8:0/16:0/a-17:0) (SMP37238); De Novo Triacylglycerol Biosynthesis TG(8:0/16:0/a-21:0) (SMP37239); De Novo Triacylglycerol Biosynthesis TG(8:0/16:0/a-25:0) (SMP37240); De Novo Triacylglycerol Biosynthesis TG(8:0/16:0/i-12:0) (SMP37241); De Novo Triacylglycerol Biosynthesis TG(8:0/16:0/i-13:0) (SMP37242); De Novo Triacylglycerol Biosynthesis TG(8:0/16:0/i-14:0) (SMP37243); De Novo Triacylglycerol Biosynthesis TG(8:0/16:0/i-15:0) (SMP37244); De Novo Triacylglycerol Biosynthesis TG(8:0/16:0/i-16:0) (SMP37245); De Novo Triacylglycerol Biosynthesis TG(8:0/16:0/i-17:0) (SMP37246); De Novo Triacylglycerol Biosynthesis TG(8:0/16:0/i-18:0) (SMP37247); De Novo Triacylglycerol Biosynthesis TG(8:0/16:0/i-19:0) (SMP37248); De Novo Triacylglycerol Biosynthesis TG(8:0/16:0/i-20:0) (SMP37249); De Novo Triacylglycerol Biosynthesis TG(8:0/16:0/i-21:0) (SMP37250); De Novo Triacylglycerol Biosynthesis TG(8:0/16:0/i-22:0) (SMP37251); De Novo Triacylglycerol Biosynthesis TG(8:0/16:0/i-24:0) (SMP37252); De Novo Triacylglycerol Biosynthesis TG(8:0/17:0/10:0) (SMP26768); De Novo Triacylglycerol Biosynthesis TG(8:0/17:0/12:0) (SMP26819); De Novo Triacylglycerol Biosynthesis TG(8:0/17:0/13:0) (SMP26728); De Novo Triacylglycerol Biosynthesis TG(8:0/17:0/14:0) (SMP26810); De Novo Triacylglycerol Biosynthesis TG(8:0/17:0/15:0) (SMP26807); De Novo Triacylglycerol Biosynthesis TG(8:0/17:0/16:0) (SMP26876); De Novo Triacylglycerol Biosynthesis TG(8:0/17:0/17:0) (SMP26802); De Novo Triacylglycerol Biosynthesis TG(8:0/17:0/18:0) (SMP26797); De Novo Triacylglycerol Biosynthesis TG(8:0/17:0/19:0) (SMP26738); De Novo Triacylglycerol Biosynthesis TG(8:0/17:0/20:0) (SMP26647); De Novo Triacylglycerol Biosynthesis TG(8:0/17:0/21:0) (SMP26724); De Novo Triacylglycerol Biosynthesis TG(8:0/17:0/22:0) (SMP26769); De Novo Triacylglycerol Biosynthesis TG(8:0/17:0/a-13:0) (SMP37253); De Novo Triacylglycerol Biosynthesis TG(8:0/17:0/a-15:0) (SMP37254); De Novo Triacylglycerol Biosynthesis TG(8:0/17:0/a-17:0) (SMP37255); De Novo Triacylglycerol Biosynthesis TG(8:0/17:0/a-21:0) (SMP37256); De Novo Triacylglycerol Biosynthesis TG(8:0/17:0/a-25:0) (SMP37257); De Novo Triacylglycerol Biosynthesis TG(8:0/17:0/i-12:0) (SMP37258); De Novo Triacylglycerol Biosynthesis TG(8:0/17:0/i-13:0) (SMP37259); De Novo Triacylglycerol Biosynthesis TG(8:0/17:0/i-14:0) (SMP37260); De Novo Triacylglycerol Biosynthesis TG(8:0/17:0/i-15:0) (SMP37261); De Novo Triacylglycerol Biosynthesis TG(8:0/17:0/i-16:0) (SMP37262); De Novo Triacylglycerol Biosynthesis TG(8:0/17:0/i-17:0) (SMP37263); De Novo Triacylglycerol Biosynthesis TG(8:0/17:0/i-18:0) (SMP37264); De Novo Triacylglycerol Biosynthesis TG(8:0/17:0/i-19:0) (SMP37265); De Novo Triacylglycerol Biosynthesis TG(8:0/17:0/i-20:0) (SMP37266); De Novo Triacylglycerol Biosynthesis TG(8:0/17:0/i-21:0) (SMP37267); De Novo Triacylglycerol Biosynthesis TG(8:0/17:0/i-22:0) (SMP37268); De Novo Triacylglycerol Biosynthesis TG(8:0/17:0/i-24:0) (SMP37269); De Novo Triacylglycerol Biosynthesis TG(8:0/18:0/10:0) (SMP26799); De Novo Triacylglycerol Biosynthesis TG(8:0/18:0/12:0) (SMP26937); De Novo Triacylglycerol Biosynthesis TG(8:0/18:0/13:0) (SMP26838); De Novo Triacylglycerol Biosynthesis TG(8:0/18:0/14:0) (SMP26894); De Novo Triacylglycerol Biosynthesis TG(8:0/18:0/15:0) (SMP26777); De Novo Triacylglycerol Biosynthesis TG(8:0/18:0/16:0) (SMP26921); De Novo Triacylglycerol Biosynthesis TG(8:0/18:0/17:0) (SMP26658); De Novo Triacylglycerol Biosynthesis TG(8:0/18:0/18:0) (SMP26830); De Novo Triacylglycerol Biosynthesis TG(8:0/18:0/19:0) (SMP26880); De Novo Triacylglycerol Biosynthesis TG(8:0/18:0/20:0) (SMP26702); De Novo Triacylglycerol Biosynthesis TG(8:0/18:0/21:0) (SMP26767); De Novo Triacylglycerol Biosynthesis TG(8:0/18:0/22:0) (SMP26714); De Novo Triacylglycerol Biosynthesis TG(8:0/18:0/a-13:0) (SMP37270); De Novo Triacylglycerol Biosynthesis TG(8:0/18:0/a-15:0) (SMP37271); De Novo Triacylglycerol Biosynthesis TG(8:0/18:0/a-17:0) (SMP37272); De Novo Triacylglycerol Biosynthesis TG(8:0/18:0/a-21:0) (SMP37273); De Novo Triacylglycerol Biosynthesis TG(8:0/18:0/a-25:0) (SMP37274); De Novo Triacylglycerol Biosynthesis TG(8:0/18:0/i-12:0) (SMP37275); De Novo Triacylglycerol Biosynthesis TG(8:0/18:0/i-13:0) (SMP37276); De Novo Triacylglycerol Biosynthesis TG(8:0/18:0/i-14:0) (SMP37277); De Novo Triacylglycerol Biosynthesis TG(8:0/18:0/i-15:0) (SMP37278); De Novo Triacylglycerol Biosynthesis TG(8:0/18:0/i-16:0) (SMP37279); De Novo Triacylglycerol Biosynthesis TG(8:0/18:0/i-17:0) (SMP37280); De Novo Triacylglycerol Biosynthesis TG(8:0/18:0/i-18:0) (SMP37281); De Novo Triacylglycerol Biosynthesis TG(8:0/18:0/i-19:0) (SMP37282); De Novo Triacylglycerol Biosynthesis TG(8:0/18:0/i-20:0) (SMP37283); De Novo Triacylglycerol Biosynthesis TG(8:0/18:0/i-21:0) (SMP37284); De Novo Triacylglycerol Biosynthesis TG(8:0/18:0/i-22:0) (SMP37285); De Novo Triacylglycerol Biosynthesis TG(8:0/18:0/i-24:0) (SMP37286); De Novo Triacylglycerol Biosynthesis TG(8:0/19:0/10:0) (SMP26723); De Novo Triacylglycerol Biosynthesis TG(8:0/19:0/12:0) (SMP26639); De Novo Triacylglycerol Biosynthesis TG(8:0/19:0/13:0) (SMP26946); De Novo Triacylglycerol Biosynthesis TG(8:0/19:0/14:0) (SMP26765); De Novo Triacylglycerol Biosynthesis TG(8:0/19:0/15:0) (SMP26739); De Novo Triacylglycerol Biosynthesis TG(8:0/19:0/16:0) (SMP26737); De Novo Triacylglycerol Biosynthesis TG(8:0/19:0/17:0) (SMP26730); De Novo Triacylglycerol Biosynthesis TG(8:0/19:0/18:0) (SMP26877); De Novo Triacylglycerol Biosynthesis TG(8:0/19:0/19:0) (SMP26907); De Novo Triacylglycerol Biosynthesis TG(8:0/19:0/20:0) (SMP26821); De Novo Triacylglycerol Biosynthesis TG(8:0/19:0/21:0) (SMP26671); De Novo Triacylglycerol Biosynthesis TG(8:0/19:0/22:0) (SMP26858); De Novo Triacylglycerol Biosynthesis TG(8:0/19:0/a-13:0) (SMP37287); De Novo Triacylglycerol Biosynthesis TG(8:0/19:0/a-15:0) (SMP37288); De Novo Triacylglycerol Biosynthesis TG(8:0/19:0/a-17:0) (SMP37289); De Novo Triacylglycerol Biosynthesis TG(8:0/19:0/a-21:0) (SMP37290); De Novo Triacylglycerol Biosynthesis TG(8:0/19:0/a-25:0) (SMP37291); De Novo Triacylglycerol Biosynthesis TG(8:0/19:0/i-12:0) (SMP37292); De Novo Triacylglycerol Biosynthesis TG(8:0/19:0/i-13:0) (SMP37293); De Novo Triacylglycerol Biosynthesis TG(8:0/19:0/i-14:0) (SMP37294); De Novo Triacylglycerol Biosynthesis TG(8:0/19:0/i-15:0) (SMP37295); De Novo Triacylglycerol Biosynthesis TG(8:0/19:0/i-16:0) (SMP37296); De Novo Triacylglycerol Biosynthesis TG(8:0/19:0/i-17:0) (SMP37297); De Novo Triacylglycerol Biosynthesis TG(8:0/19:0/i-18:0) (SMP37298); De Novo Triacylglycerol Biosynthesis TG(8:0/19:0/i-19:0) (SMP37299); De Novo Triacylglycerol Biosynthesis TG(8:0/19:0/i-20:0) (SMP37300); De Novo Triacylglycerol Biosynthesis TG(8:0/19:0/i-21:0) (SMP37301); De Novo Triacylglycerol Biosynthesis TG(8:0/19:0/i-22:0) (SMP37302); De Novo Triacylglycerol Biosynthesis TG(8:0/19:0/i-24:0) (SMP37303); De Novo Triacylglycerol Biosynthesis TG(8:0/20:0/10:0) (SMP26863); De Novo Triacylglycerol Biosynthesis TG(8:0/20:0/12:0) (SMP26841); De Novo Triacylglycerol Biosynthesis TG(8:0/20:0/13:0) (SMP26845); De Novo Triacylglycerol Biosynthesis TG(8:0/20:0/14:0) (SMP26920); De Novo Triacylglycerol Biosynthesis TG(8:0/20:0/15:0) (SMP26906); De Novo Triacylglycerol Biosynthesis TG(8:0/20:0/16:0) (SMP26693); De Novo Triacylglycerol Biosynthesis TG(8:0/20:0/17:0) (SMP26657); De Novo Triacylglycerol Biosynthesis TG(8:0/20:0/18:0) (SMP26883); De Novo Triacylglycerol Biosynthesis TG(8:0/20:0/19:0) (SMP26784); De Novo Triacylglycerol Biosynthesis TG(8:0/20:0/20:0) (SMP26712); De Novo Triacylglycerol Biosynthesis TG(8:0/20:0/21:0) (SMP26731); De Novo Triacylglycerol Biosynthesis TG(8:0/20:0/22:0) (SMP26745); De Novo Triacylglycerol Biosynthesis TG(8:0/20:0/a-13:0) (SMP37304); De Novo Triacylglycerol Biosynthesis TG(8:0/20:0/a-15:0) (SMP37305); De Novo Triacylglycerol Biosynthesis TG(8:0/20:0/a-17:0) (SMP37306); De Novo Triacylglycerol Biosynthesis TG(8:0/20:0/a-21:0) (SMP37307); De Novo Triacylglycerol Biosynthesis TG(8:0/20:0/a-25:0) (SMP37308); De Novo Triacylglycerol Biosynthesis TG(8:0/20:0/i-12:0) (SMP37309); De Novo Triacylglycerol Biosynthesis TG(8:0/20:0/i-13:0) (SMP37310); De Novo Triacylglycerol Biosynthesis TG(8:0/20:0/i-14:0) (SMP37311); De Novo Triacylglycerol Biosynthesis TG(8:0/20:0/i-15:0) (SMP37312); De Novo Triacylglycerol Biosynthesis TG(8:0/20:0/i-16:0) (SMP37313); De Novo Triacylglycerol Biosynthesis TG(8:0/20:0/i-17:0) (SMP37314); De Novo Triacylglycerol Biosynthesis TG(8:0/20:0/i-18:0) (SMP37315); De Novo Triacylglycerol Biosynthesis TG(8:0/20:0/i-19:0) (SMP37316); De Novo Triacylglycerol Biosynthesis TG(8:0/20:0/i-20:0) (SMP37317); De Novo Triacylglycerol Biosynthesis TG(8:0/20:0/i-21:0) (SMP37318); De Novo Triacylglycerol Biosynthesis TG(8:0/20:0/i-22:0) (SMP37319); De Novo Triacylglycerol Biosynthesis TG(8:0/20:0/i-24:0) (SMP37320); De Novo Triacylglycerol Biosynthesis TG(8:0/21:0/10:0) (SMP26656); De Novo Triacylglycerol Biosynthesis TG(8:0/21:0/12:0) (SMP26814); De Novo Triacylglycerol Biosynthesis TG(8:0/21:0/13:0) (SMP26699); De Novo Triacylglycerol Biosynthesis TG(8:0/21:0/14:0) (SMP26704); De Novo Triacylglycerol Biosynthesis TG(8:0/21:0/15:0) (SMP26752); De Novo Triacylglycerol Biosynthesis TG(8:0/21:0/16:0) (SMP26854); De Novo Triacylglycerol Biosynthesis TG(8:0/21:0/17:0) (SMP26878); De Novo Triacylglycerol Biosynthesis TG(8:0/21:0/18:0) (SMP26729); De Novo Triacylglycerol Biosynthesis TG(8:0/21:0/19:0) (SMP26857); De Novo Triacylglycerol Biosynthesis TG(8:0/21:0/20:0) (SMP26643); De Novo Triacylglycerol Biosynthesis TG(8:0/21:0/21:0) (SMP26676); De Novo Triacylglycerol Biosynthesis TG(8:0/21:0/22:0) (SMP26928); De Novo Triacylglycerol Biosynthesis TG(8:0/21:0/a-13:0) (SMP37321); De Novo Triacylglycerol Biosynthesis TG(8:0/21:0/a-15:0) (SMP37322); De Novo Triacylglycerol Biosynthesis TG(8:0/21:0/a-17:0) (SMP37323); De Novo Triacylglycerol Biosynthesis TG(8:0/21:0/a-21:0) (SMP37324); De Novo Triacylglycerol Biosynthesis TG(8:0/21:0/a-25:0) (SMP37325); De Novo Triacylglycerol Biosynthesis TG(8:0/21:0/i-12:0) (SMP37326); De Novo Triacylglycerol Biosynthesis TG(8:0/21:0/i-13:0) (SMP37327); De Novo Triacylglycerol Biosynthesis TG(8:0/21:0/i-14:0) (SMP37328); De Novo Triacylglycerol Biosynthesis TG(8:0/21:0/i-15:0) (SMP37329); De Novo Triacylglycerol Biosynthesis TG(8:0/21:0/i-16:0) (SMP37330); De Novo Triacylglycerol Biosynthesis TG(8:0/21:0/i-17:0) (SMP37331); De Novo Triacylglycerol Biosynthesis TG(8:0/21:0/i-18:0) (SMP37332); De Novo Triacylglycerol Biosynthesis TG(8:0/21:0/i-19:0) (SMP37333); De Novo Triacylglycerol Biosynthesis TG(8:0/21:0/i-20:0) (SMP37334); De Novo Triacylglycerol Biosynthesis TG(8:0/21:0/i-21:0) (SMP37335); De Novo Triacylglycerol Biosynthesis TG(8:0/21:0/i-22:0) (SMP37336); De Novo Triacylglycerol Biosynthesis TG(8:0/21:0/i-24:0) (SMP37337); De Novo Triacylglycerol Biosynthesis TG(8:0/22:0/10:0) (SMP26677); De Novo Triacylglycerol Biosynthesis TG(8:0/22:0/12:0) (SMP26791); De Novo Triacylglycerol Biosynthesis TG(8:0/22:0/13:0) (SMP26828); De Novo Triacylglycerol Biosynthesis TG(8:0/22:0/14:0) (SMP26932); De Novo Triacylglycerol Biosynthesis TG(8:0/22:0/15:0) (SMP26785); De Novo Triacylglycerol Biosynthesis TG(8:0/22:0/16:0) (SMP26872); De Novo Triacylglycerol Biosynthesis TG(8:0/22:0/17:0) (SMP26842); De Novo Triacylglycerol Biosynthesis TG(8:0/22:0/18:0) (SMP26675); De Novo Triacylglycerol Biosynthesis TG(8:0/22:0/19:0) (SMP26696); De Novo Triacylglycerol Biosynthesis TG(8:0/22:0/20:0) (SMP26780); De Novo Triacylglycerol Biosynthesis TG(8:0/22:0/21:0) (SMP26682); De Novo Triacylglycerol Biosynthesis TG(8:0/22:0/22:0) (SMP26687); De Novo Triacylglycerol Biosynthesis TG(8:0/22:0/a-13:0) (SMP37338); De Novo Triacylglycerol Biosynthesis TG(8:0/22:0/a-15:0) (SMP37339); De Novo Triacylglycerol Biosynthesis TG(8:0/22:0/a-17:0) (SMP37340); De Novo Triacylglycerol Biosynthesis TG(8:0/22:0/a-21:0) (SMP37341); De Novo Triacylglycerol Biosynthesis TG(8:0/22:0/a-25:0) (SMP37342); De Novo Triacylglycerol Biosynthesis TG(8:0/22:0/i-12:0) (SMP37343); De Novo Triacylglycerol Biosynthesis TG(8:0/22:0/i-13:0) (SMP37344); De Novo Triacylglycerol Biosynthesis TG(8:0/22:0/i-14:0) (SMP37345); De Novo Triacylglycerol Biosynthesis TG(8:0/22:0/i-15:0) (SMP37346); De Novo Triacylglycerol Biosynthesis TG(8:0/22:0/i-16:0) (SMP37347); De Novo Triacylglycerol Biosynthesis TG(8:0/22:0/i-17:0) (SMP37348); De Novo Triacylglycerol Biosynthesis TG(8:0/22:0/i-18:0) (SMP37349); De Novo Triacylglycerol Biosynthesis TG(8:0/22:0/i-19:0) (SMP37350); De Novo Triacylglycerol Biosynthesis TG(8:0/22:0/i-20:0) (SMP37351); De Novo Triacylglycerol Biosynthesis TG(8:0/22:0/i-21:0) (SMP37352); De Novo Triacylglycerol Biosynthesis TG(8:0/22:0/i-22:0) (SMP37353); De Novo Triacylglycerol Biosynthesis TG(8:0/22:0/i-24:0) (SMP37354); De Novo Triacylglycerol Biosynthesis TG(8:0/8:0/10:0) (SMP26837); De Novo Triacylglycerol Biosynthesis TG(8:0/8:0/12:0) (SMP26800); De Novo Triacylglycerol Biosynthesis TG(8:0/8:0/13:0) (SMP26914); De Novo Triacylglycerol Biosynthesis TG(8:0/8:0/14:0) (SMP26817); De Novo Triacylglycerol Biosynthesis TG(8:0/8:0/15:0) (SMP26660); De Novo Triacylglycerol Biosynthesis TG(8:0/8:0/16:0) (SMP26744); De Novo Triacylglycerol Biosynthesis TG(8:0/8:0/17:0) (SMP26856); De Novo Triacylglycerol Biosynthesis TG(8:0/8:0/18:0) (SMP26903); De Novo Triacylglycerol Biosynthesis TG(8:0/8:0/19:0) (SMP26901); De Novo Triacylglycerol Biosynthesis TG(8:0/8:0/20:0) (SMP26939); De Novo Triacylglycerol Biosynthesis TG(8:0/8:0/21:0) (SMP26886); De Novo Triacylglycerol Biosynthesis TG(8:0/8:0/22:0) (SMP26642); De Novo Triacylglycerol Biosynthesis TG(8:0/8:0/8:0) (SMP16176); De Novo Triacylglycerol Biosynthesis TG(8:0/8:0/a-13:0) (SMP37355); De Novo Triacylglycerol Biosynthesis TG(8:0/8:0/a-15:0) (SMP37356); De Novo Triacylglycerol Biosynthesis TG(8:0/8:0/a-17:0) (SMP37357); De Novo Triacylglycerol Biosynthesis TG(8:0/8:0/a-21:0) (SMP37358); De Novo Triacylglycerol Biosynthesis TG(8:0/8:0/a-25:0) (SMP37359); De Novo Triacylglycerol Biosynthesis TG(8:0/8:0/i-12:0) (SMP37360); De Novo Triacylglycerol Biosynthesis TG(8:0/8:0/i-13:0) (SMP37361); De Novo Triacylglycerol Biosynthesis TG(8:0/8:0/i-14:0) (SMP37362); De Novo Triacylglycerol Biosynthesis TG(8:0/8:0/i-15:0) (SMP37363); De Novo Triacylglycerol Biosynthesis TG(8:0/8:0/i-16:0) (SMP37364); De Novo Triacylglycerol Biosynthesis TG(8:0/8:0/i-17:0) (SMP37365); De Novo Triacylglycerol Biosynthesis TG(8:0/8:0/i-18:0) (SMP37366); De Novo Triacylglycerol Biosynthesis TG(8:0/8:0/i-19:0) (SMP37367); De Novo Triacylglycerol Biosynthesis TG(8:0/8:0/i-20:0) (SMP37368); De Novo Triacylglycerol Biosynthesis TG(8:0/8:0/i-21:0) (SMP37369); De Novo Triacylglycerol Biosynthesis TG(8:0/8:0/i-22:0) (SMP37370); De Novo Triacylglycerol Biosynthesis TG(8:0/8:0/i-24:0) (SMP37371); De Novo Triacylglycerol Biosynthesis TG(8:0/a-13:0/10:0) (SMP37372); De Novo Triacylglycerol Biosynthesis TG(8:0/a-13:0/12:0) (SMP37373); De Novo Triacylglycerol Biosynthesis TG(8:0/a-13:0/13:0) (SMP37374); De Novo Triacylglycerol Biosynthesis TG(8:0/a-13:0/14:0) (SMP37375); De Novo Triacylglycerol Biosynthesis TG(8:0/a-13:0/15:0) (SMP37376); De Novo Triacylglycerol Biosynthesis TG(8:0/a-13:0/16:0) (SMP37377); De Novo Triacylglycerol Biosynthesis TG(8:0/a-13:0/17:0) (SMP37378); De Novo Triacylglycerol Biosynthesis TG(8:0/a-13:0/18:0) (SMP37379); De Novo Triacylglycerol Biosynthesis TG(8:0/a-13:0/19:0) (SMP37380); De Novo Triacylglycerol Biosynthesis TG(8:0/a-13:0/20:0) (SMP37381); De Novo Triacylglycerol Biosynthesis TG(8:0/a-13:0/21:0) (SMP37382); De Novo Triacylglycerol Biosynthesis TG(8:0/a-13:0/22:0) (SMP37383)